Folate metabolism in Escherichia coli KTE221
Subsystem of AGORA2 Escherichia coli KTE221, a genome-scale metabolic model of Escherichia coli KTE221, version 2.01. It holds 29 reactions and 34 genes.

reaction | equation | compartment | EC | gene rule | PMID
ADCS: 4-amino-4-deoxychorismate synthase | chorismate + L-glutamine -> 4-amino-4-deoxychorismate + L-glutamate | cytosol | 2.6.1.85 | 1181767.3.2269_22.peg or 1181767.3.3965_21.peg | -
ADCL: 4-aminobenzoate synthase | 4-amino-4-deoxychorismate -> 4-Aminobenzoate + H+ + Pyruvate | cytosol | 4.1.3.38 | 1181767.3.1394.peg | -
DHPS: dihydropteroate synthase | 2-Amino-4-hydroxy-6-hydroxymethyl-7,8-dihydropteridine + 4-Aminobenzoate -> Dihydropteroate + H2O | cytosol | 2.5.1.15 | (A17G_RS00435 or WP_000764730.1) or WP_000445231.1 | -
DHFS: dihydrofolate synthase | ATP + Dihydropteroate + L-glutamate -> ADP + 7,8-Dihydrofolate + H+ + phosphate | cytosol | 6.3.2.12 | 1181767.3.2835_11_19.peg | -
DHFOR2: dihydrofolate reductase | 7,8-Dihydrofolate + NADP+ <-> Folate + NADPH | cytosol | 1.5.1.3 | A17G_RS08615 or (WP_000624375.1 or A17G_RS22685) | -
DHFR: Dihydrofolate Reductase | 7,8-Dihydrofolate + H+ + NADPH <-> NADP+ + 5,6,7,8-Tetrahydrofolate | cytosol | 1.5.1.3 | 1181767.3.182_12.peg | -
5MTHFGLUNFT: 5-Formyltetrahydrofolate:L-glutamate N-formiminotransferase | 5-formyltetrahydrofolate(2-) + L-glutamate <-> H+ + N-Formyl-L-glutamate + 5,6,7,8-Tetrahydrofolate | cytosol | - | A17G_RS21885 or WP_000004454.1 | -
FPGS_tm: TetrahydrofolateL-glutamate gamma-ligase (ADP-forming) | ATP + L-glutamate + 5,6,7,8-Tetrahydrofolate -> ADP + H+ + phosphate + Tetrahydrofolyl-[Glu](2) | cytosol | 6.3.2.17 | 1181767.3.2835_11_19.peg | -
GLUFORT: Glutamate formiminotransferase (EC 2.1.2.5) @ Glutamate formyltransferase | 5-Formiminotetrahydrofolate + L-glutamate <-> N-Formimidoyl-L-glutamate + H+ + 5,6,7,8-Tetrahydrofolate | cytosol | 2.1.2.5 | WP_000004454.1 or A17G_RS21885 | -
GLYCL: Glycine Cleavage System | Glycine + NAD+ + 5,6,7,8-Tetrahydrofolate -> CO2 + 5,10-Methylenetetrahydrofolate + NADH + Ammonium | cytosol | 2.1.2.10 | A17G_RS04125 or WP_001028614.1 | -
METFR: methylenetetrahydrofolate reductase NADPH2 | 5-Methyltetrahydrofolate + NADP+ <-> 2 H+ + 5,10-Methylenetetrahydrofolate + NADPH | cytosol | 1.5.1.20 | WP_000007523.1 or A17G_RS18540 | -
MTHFD: Methylenetetrahydrofolate Dehydrogenase (NADP) | 5,10-Methylenetetrahydrofolate + NADP+ <-> 5,10-Methenyltetrahydrofolate + NADPH | cytosol | 1.5.1.5 | A17G_RS14755 and A17G_RS14755 | -
FOMETR: aminomethyltransferase | 5-formyltetrahydrofolate(2-) + H+ <-> H2O + 5,10-Methenyltetrahydrofolate | cytosol | - | A17G_RS04125 or WP_001028614.1 | -
MTHFC: Methenyltetrahydrofolate Cyclohydrolase | H2O + 5,10-Methenyltetrahydrofolate <-> 10-Formyltetrahydrofolate + H+ | cytosol | 3.5.4.9 | A17G_RS14755 and A17G_RS14755 | -
FPGS7: Folylpolyglutamate Synthetase (10Fthf) | 10-Formyltetrahydrofolate + ATP + 4 L-glutamate -> 10-formyltetrahydrofolate-[Glu](5) + ADP + 3 H2O + H+ + phosphate | cytosol | 6.3.2.17 | A17G_RS04940 and A17G_RS04940 | -
FTHFD: formyltetrahydrofolate deformylase | 10-Formyltetrahydrofolate + H2O -> Formate + H+ + 5,6,7,8-Tetrahydrofolate | cytosol | 3.5.1.10 | WP_000555849.1 or A17G_RS11220 | -
THFHL: rxn03005 | N2-Formyl-N1-(5-phospho-D-ribosyl)glycinamide + 2 H+ + 5,6,7,8-Tetrahydrofolate <-> N1-(5-Phospho-D-ribosyl)glycinamide + H2O + 5,10-Methenyltetrahydrofolate | cytosol | - | WP_001028614.1 or A17G_RS04125 | -
FOLD3: dihydropteroate synthase | 2-Amino-4-hydroxy-6-hydroxymethyl-7,8-dihydropteridine diphosphate + 4-Aminobenzoate -> Dihydropteroate + Diphosphate | cytosol | 2.5.1.15 | 1181767.3.3525.peg or 1181767.3.3794.peg | -
AKP1: alkaline phosphatase (Dihydroneopterin) | 7,8-dihydroneopterin 3-triphosphate(4-) + 3 H2O -> Dihydroneopterin + 2 H+ + 3 phosphate | cytosol | 3.1.3.1 | A17G_RS16605 or A17G_RS15435 or WP_001356231.1 | -
DHNPA: dihydroneopterin aldolase | Dihydroneopterin -> 2-Amino-4-hydroxy-6-hydroxymethyl-7,8-dihydropteridine + glycolaldehyde | cytosol | 4.1.2.25 | 1181767.3.3668_7.peg | -
HPPK: 2-amino-4-hydroxy-6-hydroxymethyldihydropteridine diphosphokinase | 2-Amino-4-hydroxy-6-hydroxymethyl-7,8-dihydropteridine + ATP -> 2-Amino-4-hydroxy-6-hydroxymethyl-7,8-dihydropteridine diphosphate + AMP + H+ | cytosol | 2.7.6.3 | 1181767.3.282.peg | -
DAPMDH: Meso-diaminopimelate D-dehydrogenase | meso-2,6-Diaminoheptanedioate + H2O + NADP+ <-> H+ + L-2-Amino-6-oxopimelate + NADPH + Ammonium | cytosol | 1.4.1.16 | 1181767.3.3334.peg | -
DNTPPA: Dihydroneopterin triphosphate pyrophosphatase | 7,8-dihydroneopterin 3-triphosphate(4-) + H2O -> Dihydroneopterin monophosphate + H+ + Diphosphate | cytosol | 3.6.1.- | - | -
DNMPPA: Dihydroneopterin monophosphate dephosphorylase | Dihydroneopterin monophosphate + H2O -> Dihydroneopterin + phosphate | cytosol | 3.6.1.- | - | -
FTHFCL: 5-Formethyltetrahydrofolate Cyclo-Ligase | 5-formyltetrahydrofolate(2-) + ATP -> ADP + 5,10-Methenyltetrahydrofolate + phosphate | cytosol | 6.3.3.2 | A17G_RS02135 or WP_000192748.1 | -
r0120: GTP 7, 8-8, 9-Dihydrolase | GTP + H2O -> Formamidopyrimidine nucleoside triphosphate | cytosol | 3.5.4.16 | A17G_RS05725 or (WP_001065694.1 or A17G_RS19905) | -
r0775: Formamidopyrimidine Nucleoside Triphosphate 7, 8-8, 9-Dihydrolase | Formamidopyrimidine nucleoside triphosphate + H2O -> 2,5-Diaminopyrimidine nucleoside triphosphate + Formate + H+ | cytosol | 3.5.4.16 | A17G_RS05725 or (A17G_RS19905 or WP_001065694.1) | -
r0777: GTP 7, 8-8, 9-Dihydrolase | 2,5-Diaminopyrimidine nucleoside triphosphate -> 2,5-Diamino-6-(5-triphosphoryl-3,4-trihydroxy-2-oxopentyl)- amino-4-oxopyrimidine | cytosol | 3.5.4.16 | A17G_RS05725 or (A17G_RS19905 or WP_001065694.1) | -
r0708: 2-Amino-4-Hydroxy-6- (Erythro-1, 2, 3-Trihydroxypropyl) Dihydropteridine Triphosphate 7, 8-8, 9-Dihydrolase | 7,8-dihydroneopterin 3-triphosphate(4-) + H2O -> 2,5-Diamino-6-(5-triphosphoryl-3,4-trihydroxy-2-oxopentyl)- amino-4-oxopyrimidine | cytosol | 3.5.4.16 | A17G_RS05725 or (WP_001065694.1 or A17G_RS19905) | -

Genes: A17G_RS21885, WP_000004454.1, 1181767.3.1394.peg, 1181767.3.2269_22.peg, 1181767.3.3965_21.peg, A17G_RS16605, A17G_RS15435, WP_001356231.1, 1181767.3.3334.peg, A17G_RS08615, WP_000624375.1, A17G_RS22685, 1181767.3.182_12.peg, 1181767.3.2835_11_19.peg, 1181767.3.3668_7.peg, A17G_RS00435, WP_000764730.1, WP_000445231.1, 1181767.3.3525.peg, 1181767.3.3794.peg, A17G_RS04125, WP_001028614.1, A17G_RS04940, A17G_RS02135, WP_000192748.1, WP_000555849.1, A17G_RS11220, 1181767.3.282.peg, WP_000007523.1, A17G_RS18540, A17G_RS14755, A17G_RS05725, WP_001065694.1, A17G_RS19905